Model Exported from COBRA Toolbox (emilpaulitz/PCM), a genome-scale metabolic model of Arabidopsis thaliana: subsystems with one or two reactions (part 2 of 2)

oxylipin metabolism
- [FA0200] FA 18:3;O2 [(9Z,11E,15Z)-(13S)-Hydroperoxyoctadeca-9,11,15-trienoate] [chloroplastMembrane] => H2O, water [chloroplast] + [FA0200] FA 18:4;O [(9Z)-(13S)-12,13-Epoxyoctadeca-9,11,15-trienoate] [chloroplastMembrane]. Allene oxide synthase (EC 4.2.1.92), encoded by H0E87_004746 or H0E87_024005.
- [FA0200] FA 18:4;O [(9Z)-(13S)-12,13-Epoxyoctadeca-9,11,15-trienoate] => [FA0201] FA 18:4;O [(15Z)-12-Oxophyto-10,15-dienoate] in the chloroplastMembrane. Allene oxide cyclase (EC 5.3.99.6), encoded by H0E87_008694 or H0E87_027976.

MetaCyc:geranyl diphosphate biosynthesis
- [PR0101] Isopentenyl_diphosphate + Dimethylallyl_diphosphate => Diphosphate, Pyrophosphate + Geranyl_diphosphate in the chloroplast. dimethylallyltranstransferase_d0 (EC 2.5.1.1), encoded by H0E87_010500.

MetaCyc:trans, trans-farnesyl diphosphate biosynthesis
- [PR0101] Isopentenyl_diphosphate + Dimethylallyl_diphosphate => Diphosphate, Pyrophosphate + Geranyl_diphosphate in the chloroplast. dimethylallyltranstransferase_d0 (EC 2.5.1.1), encoded by H0E87_010500.
- [PR0101] Isopentenyl_diphosphate + Geranyl_diphosphate => Diphosphate, Pyrophosphate + [PR010301] trans_trans-Farnesyl_diphosphate in the chloroplast. (2E,6E)-farnesyl diphosphate synthase (EC 2.5.1.10), no gene assigned.

MetaCyc:polyisoprenoid biosynthesis
- [PR0101] Isopentenyl_diphosphate + Geranyl_diphosphate => Diphosphate, Pyrophosphate + [PR010301] trans_trans-Farnesyl_diphosphate in the chloroplast. (2E,6E)-farnesyl diphosphate synthase (EC 2.5.1.10), no gene assigned.

MetaCyc:geranylgeranyl diphosphate biosynthesis
- [PR0101] Isopentenyl_diphosphate + [PR010301] trans_trans-Farnesyl_diphosphate <=> Diphosphate, Pyrophosphate + Geranylgeranyl_diphosphate in the chloroplast. geranylgeranyl pyrophosphate synthetase d0 (EC 2.5.1.29), encoded by lcl_JACEGQ020000001.1_prot_KAH8518809.1_776 or lcl_JACEGQ020000001.1_prot_KAH8518810.1_777 or lcl_JACEGQ020000001.1_prot_KAH8518809.1_776 or lcl_JACEGQ020000001.1_prot_KAH8518810.1_777 or AT2G18620 [At2g18620] or AT3G14510 [At3g14510] or AT3G14530 [At3g14530] or GGPS3 [At3g14550] or AT3G29430 [At3g29430] or AT3G32040 [At3g32040] or GGPS1 [At4g36810] or (GGR [At4g38460] and GGPS1 [At4g36810]).

MetaCyc:plaunotol biosynthesis
- [PR0101] Isopentenyl_diphosphate + [PR010301] trans_trans-Farnesyl_diphosphate <=> Diphosphate, Pyrophosphate + Geranylgeranyl_diphosphate in the chloroplast. geranylgeranyl pyrophosphate synthetase d0 (EC 2.5.1.29), encoded by lcl_JACEGQ020000001.1_prot_KAH8518809.1_776 or lcl_JACEGQ020000001.1_prot_KAH8518810.1_777 or lcl_JACEGQ020000001.1_prot_KAH8518809.1_776 or lcl_JACEGQ020000001.1_prot_KAH8518810.1_777 or AT2G18620 [At2g18620] or AT3G14510 [At3g14510] or AT3G14530 [At3g14530] or GGPS3 [At3g14550] or AT3G29430 [At3g29430] or AT3G32040 [At3g32040] or GGPS1 [At4g36810] or (GGR [At4g38460] and GGPS1 [At4g36810]).

Redox cofactors
- O2, oxygen + 2 Plastoquinol-9 => 2 H2O, water + 2 Plastoquinone-9 in the chloroplast. Alternative NAD(P)H-ubiquinone oxidoreductase C1 (EC 1.10.3.11), encoded by H0E87_020242 or lcl_JACEGQ020000011.1_prot_KAH8493426.1_176.

MetaCyc:alpha-carotene biosynthesis
- Lycopene => delta-Carotene in the chloroplast. carotenoid psi-end group lyase (decyclizing); 5.5.1.18, no gene assigned.
- delta-Carotene => alpha-Carotene in the chloroplast. carotenoid beta-end group lyase (decyclizing); 5.5.1.19, encoded by lcl_JACEGQ020000006.1_prot_KAH8506659.1_2724 or lcl_JACEGQ020000006.1_prot_KAH8506660.1_2725 or lcl_JACEGQ020000016.1_prot_KAH8485742.1_1131 or lcl_JACEGQ020000016.1_prot_KAH8485748.1_1137 or lcl_JACEGQ020000016.1_prot_KAH8486185.1_1574.

MetaCyc:lutein biosynthesis
- delta-Carotene => alpha-Carotene in the chloroplast. carotenoid beta-end group lyase (decyclizing); 5.5.1.19, encoded by lcl_JACEGQ020000006.1_prot_KAH8506659.1_2724 or lcl_JACEGQ020000006.1_prot_KAH8506660.1_2725 or lcl_JACEGQ020000016.1_prot_KAH8485742.1_1131 or lcl_JACEGQ020000016.1_prot_KAH8485748.1_1137 or lcl_JACEGQ020000016.1_prot_KAH8486185.1_1574.

MetaCyc:L-asparagine biosynthesis I
- H2O, water + Adenosine 5-triphosphate + Aspartate + Glutamine => Diphosphate, Pyrophosphate + Adenosine 5-monophosphate + Glutamate + H+, proton + L-Asparagine in the chloroplast. L-aspartate:L-glutamine amido-ligase (AMP-forming) (EC 6.3.5.4), no gene assigned.

MetaCyc:4-aminobenzoate biosynthesis I
- Glutamine + H+, proton + Chorismate => Glutamate + 4-Amino-4-deoxychorismate in the chloroplast. chorismate:L-glutamine aminotransferase; 2.6.1.85, no gene assigned.
- 4-Amino-4-deoxychorismate => Pyruvate + H+, proton + 4-Aminobenzoate; p-ABA in the chloroplast. 4-amino-4-deoxychorismate pyruvate-lyase; 4.1.3.38, encoded by (AT1G24807 [At1g24807] and ASA2 [At2g29690] and AT3G55870 [At3g55870] and AT5G57890 [At5g57890]) or ((lcl_JACEGQ020000008.1_prot_KAH8500525.1_946 or lcl_JACEGQ020000008.1_prot_KAH8500526.1_945 or lcl_JACEGQ020000008.1_prot_KAH8500527.1_947 or lcl_JACEGQ020000008.1_prot_KAH8500528.1_948 or lcl_JACEGQ020000008.1_prot_KAH8500529.1_949) and ASA2 [At2g29690] and AT3G55870 [At3g55870] and AT5G57890 [At5g57890]) or (ASB1 [At1g25220] and ASA2 [At2g29690] and AT3G55870 [At3g55870] and AT5G57890 [At5g57890]) or (AT1G24807 [At1g24807] and ASA2 [At2g29690] and ASA1 [At5g05730] and AT5G57890 [At5g57890]) or ((lcl_JACEGQ020000008.1_prot_KAH8500525.1_946 or lcl_JACEGQ020000008.1_prot_KAH8500526.1_945 or lcl_JACEGQ020000008.1_prot_KAH8500527.1_947 or lcl_JACEGQ020000008.1_prot_KAH8500528.1_948 or lcl_JACEGQ020000008.1_prot_KAH8500529.1_949) and ASA2 [At2g29690] and ASA1 [At5g05730] and AT5G57890 [At5g57890]) or (ASB1 [At1g25220] and ASA2 [At2g29690] and ASA1 [At5g05730] and AT5G57890 [At5g57890]).

MetaCyc:tetrahydrofolate biosynthesis II
- Glutamine + H+, proton + Chorismate => Glutamate + 4-Amino-4-deoxychorismate in the chloroplast. chorismate:L-glutamine aminotransferase; 2.6.1.85, no gene assigned.
- 4-Amino-4-deoxychorismate => Pyruvate + H+, proton + 4-Aminobenzoate; p-ABA in the chloroplast. 4-amino-4-deoxychorismate pyruvate-lyase; 4.1.3.38, encoded by (AT1G24807 [At1g24807] and ASA2 [At2g29690] and AT3G55870 [At3g55870] and AT5G57890 [At5g57890]) or ((lcl_JACEGQ020000008.1_prot_KAH8500525.1_946 or lcl_JACEGQ020000008.1_prot_KAH8500526.1_945 or lcl_JACEGQ020000008.1_prot_KAH8500527.1_947 or lcl_JACEGQ020000008.1_prot_KAH8500528.1_948 or lcl_JACEGQ020000008.1_prot_KAH8500529.1_949) and ASA2 [At2g29690] and AT3G55870 [At3g55870] and AT5G57890 [At5g57890]) or (ASB1 [At1g25220] and ASA2 [At2g29690] and AT3G55870 [At3g55870] and AT5G57890 [At5g57890]) or (AT1G24807 [At1g24807] and ASA2 [At2g29690] and ASA1 [At5g05730] and AT5G57890 [At5g57890]) or ((lcl_JACEGQ020000008.1_prot_KAH8500525.1_946 or lcl_JACEGQ020000008.1_prot_KAH8500526.1_945 or lcl_JACEGQ020000008.1_prot_KAH8500527.1_947 or lcl_JACEGQ020000008.1_prot_KAH8500528.1_948 or lcl_JACEGQ020000008.1_prot_KAH8500529.1_949) and ASA2 [At2g29690] and ASA1 [At5g05730] and AT5G57890 [At5g57890]) or (ASB1 [At1g25220] and ASA2 [At2g29690] and ASA1 [At5g05730] and AT5G57890 [At5g57890]).

MetaCyc:trans-zeatin biosynthesis
- Adenosine 5-monophosphate + 2 H+, proton + Dimethylallyl_diphosphate => Diphosphate, Pyrophosphate + N6-Prenyladenosine 5'-phosphate in the chloroplast. 2-isopentenyl-diphosphate:AMP delta2-isopentenyltransferase (EC 2.5.1.27), no gene assigned.

MetaCyc:adenine and adenosine salvage II
- Diphosphate, Pyrophosphate + Adenosine 5-monophosphate <=> 5-Phosphoribosyl 1-pyrophosphate + Adenine in the chloroplast. AMP:diphosphate phospho-D-ribosyltransferase (EC 2.4.2.7), encoded by APT1 [At1g27450].

MetaCyc:S-methyl-5-thio-alpha-D-ribose 1-phosphate degradation I
- H2O, water + 2-Oxoglutaramate => Ammonia + alpha-Ketoglutarate, 2-Oxoglutarate + H+, proton in the chloroplast. 2-oxoglutaramate amidohydrolase (EC 3.5.1.111, 3.5.1.3), encoded by AT5G12040 [At5g12040]. Imported from aragem model, gpr from Uniprot

MetaCyc:3-(4-hydroxyphenyl)pyruvate biosynthesis
- alpha-Ketoglutarate, 2-Oxoglutarate + H+, proton + L-Tyrosine <=> Glutamate + 3-(4-Hydroxyphenyl)pyruvate in the chloroplast. L-tyrosine:2-oxoglutarate aminotransferase (EC 2.6.1.1, 2.6.1.9), encoded by ASP5 [AT4G31990] or ASP3 [AT5G11520] or HISN6B [AT1G71920] or HPA1 [AT5G10330] or AAT [AT2G22250].

MetaCyc:L-tyrosine degradation I
- alpha-Ketoglutarate, 2-Oxoglutarate + H+, proton + L-Tyrosine <=> Glutamate + 3-(4-Hydroxyphenyl)pyruvate in the chloroplast. L-tyrosine:2-oxoglutarate aminotransferase (EC 2.6.1.1, 2.6.1.9), encoded by ASP5 [AT4G31990] or ASP3 [AT5G11520] or HISN6B [AT1G71920] or HPA1 [AT5G10330] or AAT [AT2G22250].
- O2, oxygen + 3-(4-Hydroxyphenyl)pyruvate => CO2, carbon dioxide + Homogentisate in the chloroplast. 4-hydroxyphenylpyruvate:oxygen oxidoreductase (hydroxylating,decarboxylating); 1.13.11.27, encoded by PDS1 [AT1G06570].

MetaCyc:gamma-glutamyl cycle
- H2O, water + Cys-Gly => Glycine + Cysteine in the chloroplast. L-cysteinylglycine dipeptidase (EC 3.4.11.1, 3.4.11.2, 3.4.11.23, 3.4.13.-), encoded by AT4G30910 [At4g30910] or LAP2 [At4g30920]. Imported from aragem model, gpr from Uniprot

MetaCyc:glutathione degradation
- H2O, water + Cys-Gly => Glycine + Cysteine in the chloroplast. L-cysteinylglycine dipeptidase (EC 3.4.11.1, 3.4.11.2, 3.4.11.23, 3.4.13.-), encoded by AT4G30910 [At4g30910] or LAP2 [At4g30920]. Imported from aragem model, gpr from Uniprot

MetaCyc:pyrimidine salvage pathway
- Guanosine triphosphate + Uridine => Guanosine diphosphate + H+, proton + Uridine 5-phosphate in the chloroplast. GTP:uridine 5'-phosphotransferase (EC 2.7.1.48), encoded by UKL2 [At3g27190] or UK/UPRT1 [At5g40870]. Imported from aragem model, gpr from Uniprot
- Diphosphate, Pyrophosphate + Uridine 5-phosphate <=> Uracil + 5-Phosphoribosyl 1-pyrophosphate in the chloroplast. UMP:diphosphate phospho-alpha-D-ribosyltransferase (EC 2.4.2.9), encoded by UPP [At3g53900].

MetaCyc:myo-inositol biosynthesis
- D-Glucose 6-phosphate => 1D-myo-Inositol 3-phosphate in the chloroplast. 1D-myo-inositol-3-phosphate lyase (isomerizing) (EC 5.5.1.4), no gene assigned.
- H2O, water + 1D-myo-Inositol 3-phosphate => Orthophosphate + 2 H+, proton + myo-Inositol in the chloroplast. 1D-myo-inositol 3-phosphate phosphohydrolase (EC 3.1.3.25), encoded by IMPL1 [At1g31190] or IMPL2 [At4g39120]. Imported from aragem model, gpr from Uniprot

MetaCyc:guanosine deoxyribonucleotides de novo biosynthesis I
- Adenosine 5-triphosphate + H+, proton + dGDP => Adenosine 5-diphosphate + dGTP in the chloroplast. ATP:dGDP phosphotransferase (EC 2.7.4.6), encoded by NDPK3 [At4g11010] or NDPK2 [At5g63310] or AT4G23900 [At4g23900].

MetaCyc:methylglyoxal degradation I
- (R)-S-Lactoylglutathione <=> Glutathione + H+, proton + Methylglyoxal in the chloroplast. (R)-S-Lactoylglutathione methylglyoxal-lyase (isomerizing) (EC 4.4.1.5), encoded by AT1G67280 [At1g67280].

MetaCyc:methylglyoxal degradation VIII
- (R)-S-Lactoylglutathione <=> Glutathione + H+, proton + Methylglyoxal in the chloroplast. (R)-S-Lactoylglutathione methylglyoxal-lyase (isomerizing) (EC 4.4.1.5), encoded by AT1G67280 [At1g67280].

MetaCyc:glycine betaine biosynthesis III (plants)
- H2O, water + NAD+ + Betaine aldehyde <=> NADH + 2 H+, proton + Betaine in the chloroplast. p-cumic alcohol:NAD+ oxidoreductase (EC 1.2.1.8), encoded by ALDH10A8 [At1g74920]. Imported from aragem model, gpr from Uniprot

MetaCyc:hydroxymethylpyrimidine salvage
- Adenosine 5-triphosphate + H+, proton + 4-Amino-5-hydroxymethyl-2-methylpyrimidine => Adenosine 5-diphosphate + 4-Amino-2-methyl-5-(phosphooxymethyl)pyrimidine in the chloroplast. ATP:4-amino-5-hydroxymethyl-2-methylpyrimidine 5-phosphotransferase (EC 2.7.1.49), encoded by TH1 [At1g22940]. Imported from aragem model, gpr from Uniprot
- Adenosine 5-triphosphate + 4-Amino-2-methyl-5-(phosphooxymethyl)pyrimidine => Adenosine 5-diphosphate + 2 H+, proton + 4-Amino-5-hydroxymethyl-2-methylpyrimidine diphosphate in the chloroplast. ATP:4-amino-2-methyl-5-phosphomethylpyrimidine phosphotransferase (EC 2.7.4.7), encoded by A0A0B2SKQ5. Imported from aragem model, gpr from Uniprot

MetaCyc:4-amino-2-methyl-5-diphosphomethylpyrimidine biosynthesis I
- S-Adenosylmethionine + 5-Aminoimidazole ribonucleotide <=> Formate + L-Methionine + H+, proton + 5'-Deoxyadenosine + 4-Amino-2-methyl-5-(phosphooxymethyl)pyrimidine + CO in the chloroplast. 5-amino-1-(5-phospho-D-ribosyl)imidazole formate-lyase (decarboxylating, 4-amino-2-methyl-5-phosphomethylpyrimidine-forming) (EC 4.1.99.17), encoded by THIC [At2g29630].
- Adenosine 5-triphosphate + 4-Amino-2-methyl-5-(phosphooxymethyl)pyrimidine => Adenosine 5-diphosphate + 2 H+, proton + 4-Amino-5-hydroxymethyl-2-methylpyrimidine diphosphate in the chloroplast. ATP:4-amino-2-methyl-5-phosphomethylpyrimidine phosphotransferase (EC 2.7.4.7), encoded by A0A0B2SKQ5. Imported from aragem model, gpr from Uniprot

MetaCyc:selenate reduction
- Adenosine 5-triphosphate + H+, proton + Selenate => Diphosphate, Pyrophosphate + Adenylyl selenate in the chloroplast. ATP:selenate adenylyltransferase (EC 2.7.7.4), encoded by APS3 [At4g14680] or APS4 [At5g43780] or APS1 [At3g22890] or APS2 [At1g19920]. Imported from aragem model, gpr from Uniprot

Carotenoid biosynthesis
- 7,9,7',9'-tetracis-Lycopene => Lycopene in the chloroplast. 7,9,7',9'-tetracis-lycopene cis-trans-isomerase (EC 5.2.1.13), encoded by CRTISO [At1g06820]. Imported from aragem model, gpr from Uniprot

MetaCyc:trans-lycopene biosynthesis II (oxygenic phototrophs and green sulfur bacteria)
- 7,9,7',9'-tetracis-Lycopene => Lycopene in the chloroplast. 7,9,7',9'-tetracis-lycopene cis-trans-isomerase (EC 5.2.1.13), encoded by CRTISO [At1g06820]. Imported from aragem model, gpr from Uniprot
- 9,15,9'-tricis-zeta-Carotene <=> 9,9'-dicis-zeta-Carotene in the chloroplast. 9,15,9'-tricis-zeta-carotene cis-trans-isomerase (EC 5.2.1.12), encoded by Z-ISO [At1g10830].

MetaCyc:nonaprenyl diphosphate biosynthesis I
- 3 H+, proton + 7 [PR0101] Isopentenyl_diphosphate + Geranyl_diphosphate => 7 Diphosphate, Pyrophosphate + all-trans-Nonaprenyl diphosphate in the chloroplast. geranyl-diphosphate:isopentenyl-diphosphate transtransferase (adding 7 isopentenyl units) (EC 2.5.1.84), encoded by Os05g0582300 or Os12g0271700. Imported from aragem model, gpr from Uniprot

MetaCyc:nonaprenyl diphosphate biosynthesis II
- 3 H+, proton + 5 [PR0101] Isopentenyl_diphosphate + Geranylgeranyl_diphosphate => 5 Diphosphate, Pyrophosphate + all-trans-Nonaprenyl diphosphate in the chloroplast. geranylgeranyl-diphosphate:isopentenyl-diphosphate transtransferase (adding 5 isopentenyl units; 2.5.1.85, encoded by SPS2 [AT1G17050] or SPS1 [AT1G78510].

MetaCyc:L-arginine degradation I (arginase pathway)
- H2O, water + L-Arginine <=> L-Ornithine + Urea in the chloroplast. L-arginine amidinohydrolase (EC 3.5.3.1), encoded by ARGAH2 [At4g08870]. Imported from aragem model, gpr from Uniprot
- alpha-Ketoglutarate, 2-Oxoglutarate + L-Ornithine + H+, proton <=> Glutamate + L-glutamic in the chloroplast. L-ornithine:2-oxo-acid aminotransferase (EC 2.6.1.13), encoded by GRMZM2G119583_T02.CDS or GRMZM2G119583_T01.CDS or GRMZM2G005973_T01.CDS. Evidence and GPR from Uniprot or BRENDA

MetaCyc:putrescine biosynthesis III
- H2O, water + L-Arginine <=> L-Ornithine + Urea in the chloroplast. L-arginine amidinohydrolase (EC 3.5.3.1), encoded by ARGAH2 [At4g08870]. Imported from aragem model, gpr from Uniprot

MetaCyc:salicylate biosynthesis I
- 2 H+, proton + Chorismate <=> Isochorismate in the chloroplast. chorismate hydroxymutase (EC 5.4.4.2), encoded by ICS2 [At1g18870] or EDS16 [At1g74710].

MetaCyc:salicylate biosynthesis II
- 2 H+, proton + Chorismate <=> Isochorismate in the chloroplast. chorismate hydroxymutase (EC 5.4.4.2), encoded by ICS2 [At1g18870] or EDS16 [At1g74710].

Salicylic acid biosynthesis
- 2 H+, proton + Chorismate <=> Isochorismate in the chloroplast. chorismate hydroxymutase (EC 5.4.4.2), encoded by ICS2 [At1g18870] or EDS16 [At1g74710].
- Isochorismate [chloroplast] => Isochorismate [cytosol]. Isochorismate transporter, precursor for SA production, no gene assigned.

MetaCyc:trehalose biosynthesis I
- UDP-Glucose + D-Glucose 6-phosphate => Uridine diphosphate + H+, proton + alpha,alpha'-Trehalose 6-phosphate in the chloroplast. UDP-glucose:D-glucose-6-phosphate 1-alpha-D-glucosyltransferase (EC 2.4.1.15), encoded by Potri.001G139500 or Potri.006G175500 or Potri.015G074000 or Potri.010G104500 or Potri.018G097700 or Potri.008G136500 or Potri.012G078500 or Potri.011G070900 or Potri.003G094500 or Potri.004G061500 or Potri.001G383600 or Potri.011G103900 or Potri.004G064600. Evidence and GPR from Uniprot or BRENDA
- H2O, water + alpha,alpha'-Trehalose 6-phosphate => Orthophosphate + 2 H+, proton + alpha,alpha-Trehalose in the chloroplast. trehalose-6-phosphate phosphohydrolase (EC 3.1.3.12), encoded by A0AAN7RLJ0. Imported from aragem model, gpr from Uniprot

MetaCyc:pyrimidine nucleobases salvage I
- Diphosphate, Pyrophosphate + Uridine 5-phosphate <=> Uracil + 5-Phosphoribosyl 1-pyrophosphate in the chloroplast. UMP:diphosphate phospho-alpha-D-ribosyltransferase (EC 2.4.2.9), encoded by UPP [At3g53900].

MetaCyc:putrescine biosynthesis I
- L-Arginine => CO2, carbon dioxide + Agmatine in the chloroplast. L-arginine carboxy-lyase (agmatine-forming) (EC 4.1.1.19), encoded by ADC2 [At4g34710] or ADC1 [At2g16500]. Imported from aragem model, gpr from Uniprot
- H2O, water + Agmatine => Urea + Putrescine in the chloroplast. agmatine amidinohydrolase (EC 3.5.3.11), encoded by ARGAH2 [At4g08870]. Imported from aragem model, gpr from Uniprot

MetaCyc:putrescine biosynthesis II
- L-Arginine => CO2, carbon dioxide + Agmatine in the chloroplast. L-arginine carboxy-lyase (agmatine-forming) (EC 4.1.1.19), encoded by ADC2 [At4g34710] or ADC1 [At2g16500]. Imported from aragem model, gpr from Uniprot

MetaCyc:homocysteine and cysteine interconversion
- Cysteine + O-Succinyl-L-homoserine <=> Cystathionine + Succinate in the chloroplast. O-succinyl-L-homoserine succinate-lyase (adding cysteine) (EC 2.5.1.48), no gene assigned. Imported from aragem model, gpr from Uniprot
- Serine + Homocysteine <=> H2O, water + Cystathionine in the chloroplast. L-serine hydro-lyase (adding homocysteine; L-cystathionine-forming) (EC 4.2.1.22), encoded by GRMZM2G569855_T02.CDS or GRMZM2G155323_T02.CDS or GRMZM2G082185_T01.CDS or GRMZM2G569855_T01.CDS or GRMZM2G155323_T01.CDS. Evidence and GPR from Uniprot or BRENDA

MetaCyc:acetyl-CoA biosynthesis from citrate
- Adenosine 5-triphosphate + CoA + Citrate => Adenosine 5-diphosphate + Orthophosphate + [FA0705] CoA 2:0 [Acetyl coenzyme A] + Oxaloacetate in the chloroplast. acetyl-CoA:oxaloacetate C-acetyltransferase [(pro-S)-carboxymethyl-forming, ADP-phosphorylating] (EC 2.3.3.8), no gene assigned. Imported from aragem model, gpr from Uniprot

MetaCyc:sulfite oxidation IV (sulfite oxidase)
- H2O, water + O2, oxygen + Sulfite => Hydrogen peroxide + Sulfate in the chloroplast. sulfite:oxygen oxidoreductase (EC 1.8.3.1), no gene assigned. Imported from aragem model, gpr from Uniprot

MetaCyc:1D-myo-inositol hexakisphosphate biosynthesis III (Spirodela polyrrhiza)
- D-Glucose 6-phosphate => 1D-myo-Inositol 3-phosphate in the chloroplast. 1D-myo-inositol-3-phosphate lyase (isomerizing) (EC 5.5.1.4), no gene assigned.
- Adenosine 5-triphosphate + H+, proton + myo-Inositol => Adenosine 5-diphosphate + 1D-myo-Inositol 3-phosphate in the chloroplast. ATP:1D-myo-inositol 3-phosphotransferase; (EC 2.7.1.64), encoded by unknown gene. Evidence and GPR from Uniprot or BRENDA

MetaCyc:pyrimidine deoxyribonucleosides salvage
- H2O, water + H+, proton + Deoxycytidine => Ammonia + Deoxyuridine in the chloroplast. deoxycytidine aminohydrolase (EC 3.5.4.5), encoded by Potri.006G150600 or Potri.018G066400. Evidence and GPR from Uniprot or BRENDA
- Adenosine 5-triphosphate + H+, proton + Deoxyuridine => Adenosine 5-diphosphate + dUMP in the chloroplast. ATP:deoxyuridine 5'-phosphotransferase (EC 2.7.1.145, 2.7.1.21), no gene assigned. Imported from aragem model, gpr from Uniprot

Benzoate degradation
- NAD+ + CoA + Acetaldehyde <=> NADH + [FA0705] CoA 2:0 [Acetyl coenzyme A] + H+, proton in the chloroplast. acetaldehyde:NAD+ oxidoreductase (CoA-acetylating) (EC 1.2.1.10), no gene assigned. Imported from aragem model, gpr from Uniprot

Degradation of aromatic compounds
- NAD+ + CoA + Acetaldehyde <=> NADH + [FA0705] CoA 2:0 [Acetyl coenzyme A] + H+, proton in the chloroplast. acetaldehyde:NAD+ oxidoreductase (CoA-acetylating) (EC 1.2.1.10), no gene assigned. Imported from aragem model, gpr from Uniprot

Dioxin degradation
- NAD+ + CoA + Acetaldehyde <=> NADH + [FA0705] CoA 2:0 [Acetyl coenzyme A] + H+, proton in the chloroplast. acetaldehyde:NAD+ oxidoreductase (CoA-acetylating) (EC 1.2.1.10), no gene assigned. Imported from aragem model, gpr from Uniprot

Xylene degradation
- NAD+ + CoA + Acetaldehyde <=> NADH + [FA0705] CoA 2:0 [Acetyl coenzyme A] + H+, proton in the chloroplast. acetaldehyde:NAD+ oxidoreductase (CoA-acetylating) (EC 1.2.1.10), no gene assigned. Imported from aragem model, gpr from Uniprot

Ascorbate and aldarate metabolism
- 2 Glutathione + Dehydroascorbate => Ascorbate + Glutathione disulfide in the chloroplast. glutathione:dehydroascorbate oxidoreductase (EC 1.8.5.1), encoded by DHAR3 [At5g16710]. Imported from aragem model, gpr from Uniprot
- O2, oxygen + 2 Ascorbate => 2 H2O, water + 2 Dehydroascorbate in the chloroplast. L-ascorbate:oxygen oxidoreductase (EC 1.10.3.3), no gene assigned. Imported from aragem model, gpr from Uniprot

MetaCyc:L-glutamate degradation I
- H2O, water + NAD+ + Glutamate <=> NADH + Ammonia + alpha-Ketoglutarate, 2-Oxoglutarate + H+, proton in the chloroplast. L-glutamate:NAD+ oxidoreductase (deaminating) (EC 1.4.1.14, 1.4.1.2, 1.4.1.3), encoded by GLT1 [At5g53460]. Imported from aragem model, gpr from Uniprot

MetaCyc:phytochromobilin biosynthesis
- 3 O2, oxygen + 8 H+, proton + 6 Reduced ferredoxin + Heme => 3 H2O, water + 6 Oxidized ferredoxin + Fe2+ + CO + Biliverdin in the chloroplast. protoheme,reduced ferredoxin:oxygen oxidoreductase (alpha-methene-oxidizing, hydroxylating) (EC 1.14.15.20), encoded by A0ABD1G529 or A0ABD1G539 or A0ABD1G567. Imported from aragem model, gpr from Uniprot
- 4 H+, proton + 2 Reduced ferredoxin + Biliverdin => 2 Oxidized ferredoxin + (3Z)-Phytochromobilin in the chloroplast. (3Z)-phytochromobilin:ferredoxin oxidoreductase (EC 1.3.7.4), encoded by HY2 [At3g09150]. Evidence and GPR from Uniprot or BRENDA

Tryptophan metabolism
- [FA0705] CoA 2:0 [Acetyl coenzyme A] + Serotonin => CoA + N-Acetylserotonin in the chloroplast. acetyl-CoA:aralkylamine N-acetyltransferase (EC 2.3.1.87), encoded by NSI [At1g32070] or AT1G26220 [At1g26220]. Imported from aragem model, gpr from Uniprot

MetaCyc:monoterpene biosynthesis
- Geranyl_diphosphate => Diphosphate, Pyrophosphate + (S)-Limonene in the chloroplast. geranyl-diphosphate diphosphate-lyase [cyclizing; (4S)-limonene-forming] (EC 4.2.3.16), encoded by A0A1D6LTV0. Imported from aragem model, gpr from Uniprot

Monoterpenoid biosynthesis
- Geranyl_diphosphate => Diphosphate, Pyrophosphate + (S)-Limonene in the chloroplast. geranyl-diphosphate diphosphate-lyase [cyclizing; (4S)-limonene-forming] (EC 4.2.3.16), encoded by A0A1D6LTV0. Imported from aragem model, gpr from Uniprot
- H2O, water + Geranyl_diphosphate => Diphosphate, Pyrophosphate + (+)-Linalool in the chloroplast. geranyl-diphosphate diphosphate-lyase [(3S)-linalool-forming] (EC 4.2.3.25), encoded by TPS14 [At1g61680]. Evidence and GPR from Uniprot or BRENDA

MetaCyc:ent-kaurene biosynthesis I
- ent-Copalyl diphosphate => Diphosphate, Pyrophosphate + 3 H+, proton + ent-Kaurene in the chloroplast. ent-copalyl-diphosphate diphosphate-lyase (EC 4.2.3.19), encoded by GA2 [At1g79460]. Imported from aragem model, gpr from Uniprot
- 3 H+, proton + Geranylgeranyl_diphosphate => ent-Copalyl diphosphate in the chloroplast. ent-copalyl-diphosphate lyase (EC 5.5.1.13), encoded by GA1 [At4g02780]. Imported from aragem model, gpr from Uniprot

MetaCyc:D-serine degradation
- Dehydroalanine => 2-Iminopropanoate in the chloroplast. R11100 (EC 4.1.99.1, 4.1.99.2, 4.3.1.17, 4.3.3.8), encoded by P25306. Evidence and GPR from Uniprot or BRENDA
- H2O, water + 2-Iminopropanoate => Ammonia + Pyruvate in the chloroplast. 2-iminopropanoate aminohydrolase (EC 3.5.99.10, 4.1.99.1, 4.1.99.2, 4.3.1.17), encoded by P25306. Evidence and GPR from Uniprot or BRENDA

MetaCyc:NADH repair (eukaryotes)
- Adenosine 5-triphosphate + (6S)-6beta-Hydroxy-1,4,5,6-tetrahydronicotinamide-adenine dinucleotide => NADH + Adenosine 5-diphosphate + Orthophosphate + 3 H+, proton in the chloroplast. (6S)-6beta-hydroxy-1,4,5,6-tetrahydronicotinamide-adenine dinucleotide hydro-lyase (ATP-hydrolysing, NADH-forming) (EC 4.2.1.93), encoded by AT5G19150 [At5g19150]. Evidence and GPR from Uniprot or BRENDA

MetaCyc:NADPH repair (eukaryotes)
- Adenosine 5-triphosphate + (6S)-6beta-Hydroxy-1,4,5,6-tetrahydronicotinamide-adenine dinucleotide phosphate => NADPH + Adenosine 5-diphosphate + Orthophosphate + H+, proton in the chloroplast. (6S)-6beta-hydroxy-1,4,5,6-tetrahydronicotinamide-adenine-dinucleotide-phosphate hydro-lyase (ATP-hydrolysing; NADPH-forming) (EC 4.2.1.93), encoded by AT5G19150 [At5g19150]. Evidence and GPR from Uniprot or BRENDA

MetaCyc:L-methionine degradation I (to L-homocysteine)
- H2O, water + Adenosine 5-triphosphate + L-Methionine => Orthophosphate + Diphosphate, Pyrophosphate + S-Adenosylmethionine in the chloroplast. ATP:L-methionine S-adenosyltransferase (EC 2.5.1.6), encoded by GRMZM2G120302_T02.CDS or GRMZM2G120302_T01.CDS. Evidence and GPR from Uniprot or BRENDA
- H2O, water + Adenosylhomocysteine => Homocysteine + Adenosine in the chloroplast. S-adenosyl-L-homocysteine hydrolase (EC 3.13.2.1), encoded by Potri.001G320500 or Potri.017G059400. Evidence and GPR from Uniprot or BRENDA

MetaCyc:S-adenosyl-L-methionine biosynthesis
- H2O, water + Adenosine 5-triphosphate + L-Methionine => Orthophosphate + Diphosphate, Pyrophosphate + S-Adenosylmethionine in the chloroplast. ATP:L-methionine S-adenosyltransferase (EC 2.5.1.6), encoded by GRMZM2G120302_T02.CDS or GRMZM2G120302_T01.CDS. Evidence and GPR from Uniprot or BRENDA

MetaCyc:ethene biosynthesis I (plants)
- H2O, water + Adenosine 5-triphosphate + L-Methionine => Orthophosphate + Diphosphate, Pyrophosphate + S-Adenosylmethionine in the chloroplast. ATP:L-methionine S-adenosyltransferase (EC 2.5.1.6), encoded by GRMZM2G120302_T02.CDS or GRMZM2G120302_T01.CDS. Evidence and GPR from Uniprot or BRENDA

MetaCyc:adenine and adenosine salvage VI
- Adenosine 5-triphosphate + Adenosine => Adenosine 5-diphosphate + Adenosine 5-monophosphate + H+, proton in the chloroplast. ATP:adenosine 5'-phosphotransferase (EC 2.7.1.20), encoded by GRMZM2G144245_T01.CDS or GRMZM2G051842_T01.CDS or GRMZM2G171400_T01.CDS or GRMZM2G473104_T01.CDS or GRMZM2G072091_T01.CDS or GRMZM2G121128_T01.CDS or GRMZM2G051842_T02.CDS. Evidence and GPR from Uniprot or BRENDA

MetaCyc:UTP and CTP dephosphorylation I
- H2O, water + Cytidine 5-monophosphate => Orthophosphate + Cytidine in the chloroplast. cytidine-5'-monophosphate phosphohydrolase (EC 3.1.3.5, 3.1.3.91), encoded by GRMZM2G044819_T01.CDS or GRMZM2G044819_T02.CDS or GRMZM2G044819_T03.CDS. Evidence and GPR from Uniprot or BRENDA
- H2O, water + Uridine 5-phosphate => Orthophosphate + Uridine in the chloroplast. uridine 5'-monophosphate phosphohydrolase (EC 3.1.3.5), encoded by GRMZM2G044819_T01.CDS or GRMZM2G044819_T02.CDS or GRMZM2G044819_T03.CDS. Evidence and GPR from Uniprot or BRENDA

MetaCyc:L-ornithine biosynthesis II
- alpha-Ketoglutarate, 2-Oxoglutarate + L-Ornithine + H+, proton <=> Glutamate + L-glutamic in the chloroplast. L-ornithine:2-oxo-acid aminotransferase (EC 2.6.1.13), encoded by GRMZM2G119583_T02.CDS or GRMZM2G119583_T01.CDS or GRMZM2G005973_T01.CDS. Evidence and GPR from Uniprot or BRENDA

MetaCyc:adenosine nucleotides degradation I
- H2O, water + Adenosine 5-monophosphate + H+, proton => Ammonia + Inosine 5-Monophosphate in the chloroplast. AMP aminohydrolase (EC 3.5.4.17, 3.5.4.6), encoded by Potri.006G102000 or Potri.016G119300 or Potri.010G034800. Evidence and GPR from Uniprot or BRENDA
- H2O, water + NAD+ + H+, proton + Inosine 5-Monophosphate <=> NADH + Xanthosine 5'-phosphate in the chloroplast. IMP:NAD+ oxidoreductase (EC 1.1.1.205), encoded by GRMZM2G035042_T01.CDS. Evidence and GPR from Uniprot or BRENDA

MetaCyc:guanosine nucleotides degradation I
- H2O, water + GMP => Orthophosphate + 2 H+, proton + Guanosine in the chloroplast. guanosine 5'-monophosphate phosphohydrolase (EC 3.1.3.5), encoded by GRMZM2G044819_T01.CDS or GRMZM2G044819_T02.CDS or GRMZM2G044819_T03.CDS. Evidence and GPR from Uniprot or BRENDA

MetaCyc:guanosine nucleotides degradation II
- H2O, water + GMP => Orthophosphate + 2 H+, proton + Guanosine in the chloroplast. guanosine 5'-monophosphate phosphohydrolase (EC 3.1.3.5), encoded by GRMZM2G044819_T01.CDS or GRMZM2G044819_T02.CDS or GRMZM2G044819_T03.CDS. Evidence and GPR from Uniprot or BRENDA

MetaCyc:hexaprenyl diphosphate biosynthesis
- 3 H+, proton + 3 [PR0101] Isopentenyl_diphosphate + [PR010301] trans_trans-Farnesyl_diphosphate => 3 Diphosphate, Pyrophosphate + all-trans-Hexaprenyl diphosphate in the chloroplast. (2E,6E)-farnesyl-diphosphate:isopentenyl-diphosphate farnesyltranstransferase (adding 3 isopentenyl units) (EC 2.5.1.83), encoded by GRMZM2G112728_T05.CDS or GRMZM2G163809_T05.CDS or GRMZM2G112728_T03.CDS or GRMZM2G115077_T01.CDS or GRMZM2G112728_T01.CDS or GRMZM2G163809_T03.CDS or GRMZM2G163809_T06.CDS or GRMZM2G112728_T06.CDS or GRMZM2G112728_T04.CDS or GRMZM2G163809_T04.CDS or GRMZM2G112728_T02.CDS or GRMZM2G163809_T01.CDS or GRMZM2G163809_T02.CDS. Evidence and GPR from Uniprot or BRENDA

MetaCyc:heptaprenyl diphosphate biosynthesis
- 3 H+, proton + 4 [PR0101] Isopentenyl_diphosphate + [PR010301] trans_trans-Farnesyl_diphosphate => 4 Diphosphate, Pyrophosphate + all-trans-Heptaprenyl diphosphate in the chloroplast. (2E,6E)-farnesyl-diphosphate:isopentenyl-diphosphate farnesyltranstransferase (adding 4 isopentenyl units) (EC 2.5.1.30), encoded by GRMZM2G112728_T05.CDS or GRMZM2G163809_T05.CDS or GRMZM2G112728_T03.CDS or GRMZM2G115077_T01.CDS or GRMZM2G112728_T01.CDS or GRMZM2G163809_T03.CDS or GRMZM2G163809_T06.CDS or GRMZM2G112728_T06.CDS or GRMZM2G112728_T04.CDS or GRMZM2G163809_T04.CDS or GRMZM2G112728_T02.CDS or GRMZM2G163809_T01.CDS or GRMZM2G163809_T02.CDS. Evidence and GPR from Uniprot or BRENDA

MetaCyc:plastoquinol-9 biosynthesis I
- O2, oxygen + 3-(4-Hydroxyphenyl)pyruvate => CO2, carbon dioxide + Homogentisate in the chloroplast. 4-hydroxyphenylpyruvate:oxygen oxidoreductase (hydroxylating,decarboxylating); 1.13.11.27, encoded by PDS1 [AT1G06570].

MetaCyc:octaprenyl diphosphate biosynthesis
- 3 H+, proton + 5 [PR0101] Isopentenyl_diphosphate + [PR010301] trans_trans-Farnesyl_diphosphate => 5 Diphosphate, Pyrophosphate + all-trans-Octaprenyl diphosphate in the chloroplast. (2E,6E)-farnesyl-diphosphate:isopentenyl-diphosphate farnesyltranstransferase (adding 5 isopentenyl units) (EC 2.5.1.90), encoded by GRMZM2G112728_T05.CDS or GRMZM2G163809_T05.CDS or GRMZM2G112728_T03.CDS or GRMZM2G115077_T01.CDS or GRMZM2G112728_T01.CDS or GRMZM2G163809_T03.CDS or GRMZM2G163809_T06.CDS or GRMZM2G112728_T06.CDS or GRMZM2G112728_T04.CDS or GRMZM2G163809_T04.CDS or GRMZM2G112728_T02.CDS or GRMZM2G163809_T01.CDS or GRMZM2G163809_T02.CDS. Evidence and GPR from Uniprot or BRENDA

MetaCyc:pyrimidine deoxyribonucleotides dephosphorylation
- H2O, water + H+, proton + dUTP => Diphosphate, Pyrophosphate + dUMP in the chloroplast. dUTP nucleotidohydrolase (EC 3.6.1.23), encoded by unknown gene. Evidence and GPR from Uniprot or BRENDA

MetaCyc:pyrimidine ribonucleosides salvage II
- H2O, water + H+, proton + Cytidine => Ammonia + Uridine in the chloroplast. cytidine aminohydrolase (EC 3.5.4.5), encoded by Potri.006G150600 or Potri.018G066400. Evidence and GPR from Uniprot or BRENDA

MetaCyc:urea degradation II
- H2O, water + 2 H+, proton + Urea => CO2, carbon dioxide + 2 Ammonia in the chloroplast. urea amidohydrolase (EC 3.5.1.5), encoded by Potri.008G177900. Evidence and GPR from Uniprot or BRENDA

MetaCyc:pseudouridine degradation
- Adenosine 5-triphosphate + H+, proton + Pseudouridine => Adenosine 5-diphosphate + Pseudouridine 5'-phosphate in the chloroplast. ATP:pseudouridine 5'-phosphotransferase (EC 2.7.1.83), encoded by Potri.004G151600 or Potri.004G152100. Evidence and GPR from Uniprot or BRENDA
- 2 H+, proton + Uracil + D-Ribose 5-phosphate <=> H2O, water + Pseudouridine 5'-phosphate in the chloroplast. uracil hydro-lyase (adding D-ribose 5-phosphate;pseudouridine-5'-phosphate-forming) (EC 4.2.1.70), encoded by Potri.013G154200 or Potri.009G048600 or Potri.002G014366 or Potri.005G199300 or Potri.002G014432 or Potri.005G247000 or Potri.001G254001. Evidence and GPR from Uniprot or BRENDA

MetaCyc:GDP-L-fucose biosynthesis I (from GDP-D-mannose)
- GDP-mannose => H2O, water + GDP-4-dehydro-6-deoxy-D-mannose in the chloroplast. GDP-alpha-D-mannose 4,6-hydro-lyase (GDP-4-dehydro-alpha-D-rhamnose-forming); (EC 4.2.1.47), encoded by Potri.005G116200 or Potri.007G013900 or GMD1 [At5g66280]. Evidence and GPR from Uniprot or BRENDA

MetaCyc:L-asparagine degradation I
- H2O, water + L-Asparagine => Ammonia + Aspartate in the chloroplast. L-asparagine amidohydrolase (EC 3.5.1.1, 3.5.1.38, 3.5.5.4), encoded by Potri.004G199600 or Potri.006G207700 or Potri.009G161001 or Potri.016G074200 or Potri.002G122900 or Potri.014G080600 or Potri.012G063400 or Potri.014G022900. Evidence and GPR from Uniprot or BRENDA

MetaCyc:guanine and guanosine salvage III
- Adenosine 5-triphosphate + H+, proton + Guanosine => Adenosine 5-diphosphate + GMP in the chloroplast. ATP:guanosine 5'-phosphotransferase (EC 2.7.1.73), no gene assigned. Evidence and GPR from Uniprot or BRENDA

MetaCyc:4-aminobutanoate degradation I
- H2O, water + NAD+ + Succinate semialdehyde => NADH + H+, proton + Succinate in the chloroplast. succinate-semialdehyde:NAD+ oxidoreductase (EC 1.2.1.16, 1.2.1.24), encoded by Potri.016G102000 or Potri.010G174000 or Potri.008G081900. Evidence and GPR from Uniprot or BRENDA
- alpha-Ketoglutarate, 2-Oxoglutarate + H+, proton + 4-Aminobutanoate <=> Glutamate + Succinate semialdehyde in the chloroplast. 4-aminobutanoate:2-oxoglutarate aminotransferase (EC 2.6.1.19), encoded by Potri.016G018500 or Potri.006G020900. Evidence and GPR from Uniprot or BRENDA

MetaCyc:4-aminobutanoate degradation IV
- H2O, water + NAD+ + Succinate semialdehyde => NADH + H+, proton + Succinate in the chloroplast. succinate-semialdehyde:NAD+ oxidoreductase (EC 1.2.1.16, 1.2.1.24), encoded by Potri.016G102000 or Potri.010G174000 or Potri.008G081900. Evidence and GPR from Uniprot or BRENDA

Tyrosine metabolism
- H2O, water + NAD+ + Succinate semialdehyde => NADH + H+, proton + Succinate in the chloroplast. succinate-semialdehyde:NAD+ oxidoreductase (EC 1.2.1.16, 1.2.1.24), encoded by Potri.016G102000 or Potri.010G174000 or Potri.008G081900. Evidence and GPR from Uniprot or BRENDA

MetaCyc:cyanide degradation
- Cysteine + Hydrogen cyanide <=> H+, proton + Hydrosulfide + 3-Cyano-L-alanine in the chloroplast. L-cysteine hydrogen-sulfide-lyase (adding HCN) (EC 4.4.1.9), encoded by Potri.002G160800 or Potri.014G086300. Evidence and GPR from Uniprot or BRENDA

MetaCyc:cyanide detoxification I
- Cysteine + Hydrogen cyanide <=> H+, proton + Hydrosulfide + 3-Cyano-L-alanine in the chloroplast. L-cysteine hydrogen-sulfide-lyase (adding HCN) (EC 4.4.1.9), encoded by Potri.002G160800 or Potri.014G086300. Evidence and GPR from Uniprot or BRENDA
- H2O, water + 3-Cyano-L-alanine => L-Asparagine in the chloroplast. L-asparagine hydro-lyase (3-cyanoalanine-forming) (EC 3.5.5.4, 4.2.1.65), encoded by Potri.004G199600 or Potri.006G207700 or Potri.009G161001 or Potri.016G074200. Evidence and GPR from Uniprot or BRENDA

MetaCyc:D-mannose degradation I
- 2 H+, proton + D-Mannose 6-phosphate <=> D-Fructose 6-phosphate in the chloroplast. D-mannose-6-phosphate aldose-ketose-isomerase (EC 5.3.1.8), encoded by Potri.004G099100 or Potri.017G115500. Evidence and GPR from Uniprot or BRENDA

MetaCyc:mannitol biosynthesis
- 2 H+, proton + D-Mannose 6-phosphate <=> D-Fructose 6-phosphate in the chloroplast. D-mannose-6-phosphate aldose-ketose-isomerase (EC 5.3.1.8), encoded by Potri.004G099100 or Potri.017G115500. Evidence and GPR from Uniprot or BRENDA

MetaCyc:mannitol degradation II
- 2 H+, proton + D-Mannose 6-phosphate <=> D-Fructose 6-phosphate in the chloroplast. D-mannose-6-phosphate aldose-ketose-isomerase (EC 5.3.1.8), encoded by Potri.004G099100 or Potri.017G115500. Evidence and GPR from Uniprot or BRENDA

MetaCyc:glycerol degradation I
- Adenosine 5-triphosphate + Glycerol <=> Adenosine 5-diphosphate + H+, proton + sn-Glycerol 3-phosphate in the chloroplast. ATP:glycerol 3-phosphotransferase (EC 2.7.1.30), encoded by Potri.009G122300 or Potri.003G030900. Evidence and GPR from Uniprot or BRENDA

MetaCyc:L-serine biosynthesis II
- Pyruvate + Serine + H+, proton <=> L-Alanine + Hydroxypyruvate in the chloroplast. L-serine:pyruvate aminotransferase (EC 2.6.1.51), encoded by Potri.001G253300 or Potri.009G047700. Evidence and GPR from Uniprot or BRENDA

MetaCyc:glycine biosynthesis
- L-Threonine <=> Glycine + Acetaldehyde in the chloroplast. L-threonine acetaldehyde-lyase (glycine-forming) (EC 4.1.2.48, 4.1.2.5), encoded by Potri.013G046400 or Potri.019G018500. Evidence and GPR from Uniprot or BRENDA